Phospholipid Biosynthesis CL(14:1(11Z)/14:1(9Z)/16:1(11Z)/20:1(13Z)) (PW758842)

Organism: Escherichia coli
Category: Metabolic

Summary
Phospholipids are membrane components in E. coli. The major phospholipids of E. coli are phosphatidylethanolamine, phosphatidylglycerol and cardiolipin. All phospholipids contain sn-glycerol-3-phosphate esterified with fatty acids at the sn-1 and sn-2 positions. The reaction starts from a glycerone phosphate (dihydroxyacetone phosphate) produced in glycolysis. The glycerone phosphate is transformed to a sn-glycerol 3-phosphate (glycerol 3 phosphate) by NADPH driven glycerol-3-phosphate dehydrogenase. Sn-glycerol 3-phosphate is transformed to a 1-acyl-sn-glycerol 3-phosphate(1-oleyl-2-lyso-phosphatidate , 1-palmitoylglycerol 3-phosphate , 1-stearoyl-sn-glycerol 3-phosphate). This can be achieve by a sn-glycerol-3-phosphate 1-0-acyltransferase that interacts either with a long-chain acyl-CoA or with an acyl-[acp]. The 1-acyl-sn-glycerol 3-phosphate is transformed into a 1,2-diacyl-sn-glycerol 3-phosphate through a 1-acylglycerol-3-phosphate O-acyltransferase. This compound is then converted into a CPD-diacylglycerol through a CTP (phosphatidate cytididyltransferase. CPD-diacylglycerol can be transformed either to a L-1-phosphatidylserine or a L-1-phosphatidylglycerol-phosphate through a phosphatidylserine synthase or a phosphatidylglycerophosphate synthase respectively. The L-1-phosphatidylserine transforms into L-1-phosphatidylethanolamine through a phosphatidylserine decarboxylase, o the other hand L-1-phosphatidylglycerol-phosphate gets transformed into a L-1-phosphatidyl-glycerol through a phosphatidylglycerophosphatase. These 2 products combines produce a cardiolipin and a ethanolamine. The L-1 phosphatidyl-glycerol can also interact with cardiolipin synthase resulting in a glycerol and a cardiolipin.

References
PMID 26443744